AGORA2 Enterococcus faecalis TX2137: Squalene and cholesterol synthesis
Organism: Enterococcus faecalis TX2137
7 reactions and 14 genes.

- Farnesyl diphosphate <=> alpha-Farnesene + Diphosphate in the cytosol. (2E,6E)-farnesyl-diphosphate diphosphate-lyase(alpha-farnesene-forming), encoded by HMPREF9494_RS07145 or WP_002357582.1.
- 2 H+ + Hydroxymethylglutaryl-CoA + 2 NADH => CoA + (R)-mevalonate + 2 NAD+ in the cytosol. Hydroxymethylglutaryl CoA reductase (ir) (EC 1.1.1.88), encoded by HMPREF9494_RS0103170.
- ATP + (R)-mevalonate => (R)-5-phosphonatomevalonate(3-) + ADP + H+ in the cytosol. Mevalonate Kinase (ATP) Cytosol, encoded by (HMPREF9494_RS08695 or WP_002355780.1) or (HMPREF9494_RS06105 or WP_002385993.1).
- (R)-5-phosphonatomevalonate(3-) + ATP => (R)-5-Diphosphomevalonate + ADP in the cytosol. Phosphomevalonate Kinase, Cytosol, encoded by HMPREF9494_RS08685 or WP_002355777.1.
- (R)-5-Diphosphomevalonate + ATP => ADP + CO2 + Isopentenyl diphosphate + phosphate in the cytosol. Diphosphomevalonate Decarboxylase, Cytosol, encoded by WP_002355778.1 or HMPREF9494_RS08690.
- Isopentenyl diphosphate <=> Dimethylallyl diphosphate in the cytosol. Isopentenyl-Diphosphate D-Isomerase (EC 5.3.3.2), encoded by HMPREF9494_RS08680.
- CoA + H+ + Hydroxymethylglutaryl-CoA <=> Acetoacetyl-CoA + Acetyl-CoA + H2O in the cytosol. Hydroxymethylglutaryl CoA synthase (EC 2.3.3.10), encoded by WP_002371220.1 or HMPREF9494_RS07800.

Genes: WP_002355778.1, HMPREF9494_RS08690, HMPREF9494_RS07145, WP_002357582.1, HMPREF9494_RS0103170, WP_002371220.1, HMPREF9494_RS07800, HMPREF9494_RS08680, HMPREF9494_RS08695, WP_002355780.1, HMPREF9494_RS06105, WP_002385993.1, HMPREF9494_RS08685, WP_002355777.1